1946334.0 (lanl/friendlyNets): Pentose phosphate pathway
Organism: Chthonomonas sp. UBA2387
8 reactions and 7 genes.
The model file names no subsystems; reactions are grouped by the subsystem or pathway that their identifiers have in BiGG, VMH, KEGG or MetaCyc, so a group may be only a fragment of its pathway.

1. 2-Deoxy-D-ribose 1-phosphate 1,5-phosphomutase, EC 5.4.2.7
   deoxyribose-1-phosphate ⇌ deoxyribose-5-phosphate  (cytosol)
   Genes: MBL8049080.1

2. 2-deoxy-D-ribose-5-phosphate acetaldehyde-lyase (D-glyceraldehyde-3-phosphate-forming), EC 4.1.2.4
   deoxyribose-5-phosphate ⇌ Acetaldehyde + Glyceraldehyde3-phosphate  (cytosol)
   Genes: MBL8047891.1

3. sedoheptulose-7-phosphate:D-glyceraldehyde-3-phosphate glyceronetransferase, EC 2.2.1.2
   Sedoheptulose7-phosphate + Glyceraldehyde3-phosphate ⇌ D-fructose-6-phosphate + D-Erythrose4-phosphate  (cytosol)
   Genes: MBL8047946.1

4. Sedoheptulose-7-phosphate:D-glyceraldehyde-3-phosphate glycolaldehyde transferase, EC 2.2.1.1
   Glyceraldehyde3-phosphate + Sedoheptulose7-phosphate ⇌ ribose-5-phosphate + D-Xylulose5-phosphate  (cytosol)
   Genes: MBL8047744.1

5. D-ribose-5-phosphate aldose-ketose-isomerase, EC 5.3.1.6
   ribose-5-phosphate ⇌ D-Ribulose5-phosphate  (cytosol)
   Genes: MBL8049436.1

6. D-Ribulose-5-phosphate 3-epimerase, EC 5.1.3.1
   D-Ribulose5-phosphate ⇌ D-Xylulose5-phosphate  (cytosol)
   Genes: MBL8048744.1

7. ATP:D-ribose-5-phosphate diphosphotransferase, EC 2.7.6.1
   ATP + ribose-5-phosphate ⇌ AMP + H+ + PRPP  (cytosol)
   Genes: MBL8048410.1

8. D-Ribose 1,5-phosphomutase, EC 5.4.2.2, 5.4.2.7
   Ribose 1-phosphate ⇌ ribose-5-phosphate  (cytosol)
   Genes: MBL8049080.1

Genes: MBL8049436.1, MBL8048744.1, MBL8047946.1, MBL8049080.1, MBL8047891.1, MBL8048410.1, MBL8047744.1